Path2Models BMID000000142284: Nicotinate and nicotinamide metabolism
Organism: Streptomyces cattleya (strain ATCC 35852 / DSM 46488 / JCM 4925 / NBRC 14057 / NRRL 8057)
27 reactions and 28 genes.
The model assigns no subsystems; reactions are grouped by the KEGG pathway of their KEGG reaction, so a group may be only a fragment of its pathway. Arrows are two-way because the pipeline did not curate directions.

1. Maleate cis-trans-isomerase (MNXR3385_i), EC 5.2.1.1
   fumarate(2-) ⇌ maleate(2-)  (intracellular)
   Genes: SCATT_28210 or SCATT_54680

2. maleamate amidohydrolase (MNXR3386_i), EC 3.5.1.107
   H2O + maleamate ⇌ maleate(2-) + NH4(+)  (intracellular)

3. deamido-NAD+:ammonia ligase (AMP-forming) (MNXR3769_i), EC 6.3.1.5, 6.3.5.1
   H(+) + diphosphate(3-) + AMP + NAD(+) ⇌ NH4(+) + ATP + deamido-NAD(2-)  (intracellular)
   Genes: SCATT_p02640 or SCATT_13420 or MetaCyc_GJCM_1340_MONOMER

4. Deamino-NAD+ nucleotidohydrolase (MNXR1659_i), EC 3.6.1.22, 3.6.1.9
   H2O + deamido-NAD(2-) ⇌ 2 H(+) + AMP + nicotinate beta-D-ribonucleotide  (intracellular)
   Genes: SCATT_40350

5. Nicotinate-nucleotide:pyrophosphate phosphoribosyltransferase (carboxylating) (MNXR55770_i), EC 2.4.2.19
   2 H(+) + 5-phosphoribosyl diphosphate + quinolinate(2-) ⇌ diphosphate(3-) + CO(2) + nicotinate beta-D-ribonucleotide  (intracellular)
   Genes: SCATT_26090 or MetaCyc_GJCM_2638_MONOMER

6. ATP:nicotinamide-nucleotide adenylyltransferase (MNXR3836_i), EC 2.7.7.1, 2.7.7.18
   H(+) + nicotinate beta-D-ribonucleotide + ATP ⇌ diphosphate(3-) + deamido-NAD(2-)  (intracellular)
   Genes: SCATT_16280 or MetaCyc_GJCM_1627_MONOMER

7. Deamido-NAD+:L-glutamine amido-ligase (AMP-forming) (MNXR33034_i), EC 6.3.1.5, 6.3.5.1
   H2O + ATP + deamido-NAD(2-) + L-glutamine zwitterion ⇌ H(+) + diphosphate(3-) + AMP + NAD(+) + L-glutamate  (intracellular)
   Genes: SCATT_13420 or SCATT_p02640 or MetaCyc_GJCM_1340_MONOMER

8. NAD+ phosphohydrolase (MNXR3745_i), EC 3.6.1.22, 3.6.1.9, 6.5.1.2
   H2O + NAD(+) ⇌ 2 H(+) + AMP + beta-nicotinamide D-ribonucleotide  (intracellular)
   Genes: SCATT_40350 or MetaCyc_GJCM_4082_MONOMER

9. ATP:nicotinamide-nucleotide adenylyltransferase (MNXR3827_i), EC 2.7.7.1, 2.7.7.18
   H(+) + ATP + beta-nicotinamide D-ribonucleotide ⇌ diphosphate(3-) + NAD(+)  (intracellular)
   Genes: SCATT_16280

10. ATP:NAD+ 2'-phosphotransferase (MNXR3759_i), EC 2.7.1.23
   H(+) + NADP(+) + ADP ⇌ ATP + NAD(+)  (intracellular)
   Genes: SCATT_09770 or MetaCyc_GJCM_974_MONOMER

11. L-aspartate:NAD+ oxidoreductase (deaminating) (MNXR55081_i), EC 1.4.1.21
   H(+) + H(+) + NADH(2-) + Iminoaspartate ⇌ L-aspartate(1-) + NAD(+)  (intracellular)
   Genes: SCATT_26100

12. L-aspartate:oxygen oxidoreductase (MNXR55085_i), EC 1.4.3.16
   H(+) + hydrogen peroxide + Iminoaspartate ⇌ dioxygen + L-aspartate(1-)  (intracellular)
   Genes: SCATT_26100 or MetaCyc_GJCM_2639_MONOMER

13. L-aspartate:NADP+ oxidoreductase (deaminating) (MNXR60407_i), EC 1.4.1.21
   H(+) + H(+) + Iminoaspartate + NADPH ⇌ L-aspartate(1-) + NADP(+)  (intracellular)
   Genes: SCATT_26100

14. NADPH:NAD+ oxidoreductase (MNXR3771_i), EC 1.6.1.1, 1.6.1.2
   NADPH + NAD(+) ⇌ NADH(2-) + NADP(+)  (intracellular)
   Genes: SCATT_09770

15. 6-hydroxy-3-succinoylpyridine hydrolase (MNXR61159_i), EC 1.14.13.163, 3.7.1.-
   2 H(+) + 2 NADH(2-) + dioxygen + 4-(6-hydroxypyridin-3-yl)-4-oxobutanoate ⇌ 4-oxobutanoate + H2O + 2 NAD(+) + pyridine-2,5-diol  (intracellular)

16. 2,5-dihydroxypyridine:oxygen 5,6-oxidoreductase (MNXR4551_i), EC 1.13.11.9
   H(+) + N-formylmaleamate ⇌ dioxygen + pyridine-2,5-diol  (intracellular)

17. NADP+ 2'-phosphohydrolase (MNXR3767_i), EC 3.1.3.-
   H2O + NADP(+) ⇌ NAD(+) + phosphate  (intracellular)

18. NAD nucleosidase, mitochondrial (MNXR3760_i), EC 3.2.2.5, 3.2.2.6, 3.5.1.-
   H2O + NAD(+) ⇌ H(+) + nicotinamide + ADP-D-ribose  (intracellular)

19. Nicotinamide amidohydrolase (MNXR3835_i), EC 3.5.1.19
   H2O + nicotinamide ⇌ NH4(+) + nicotinate  (intracellular)
   Genes: SCATT_19400 or MetaCyc_GJCM_6148_MONOMER or MetaCyc_GJCM_6398_MONOMER or MetaCyc_GJCM_168_MONOMER or MetaCyc_GJCM_1961_MONOMER or MetaCyc_GJCM_2680_MONOMER or MetaCyc_GJCM_5031_MONOMER or MetaCyc_GJCM_5524_MONOMER

20. Nicotinate D-ribonucleoside:orthophosphate ribosyltransferase (MNXR3856_i), EC 2.4.2.1
   H(+) + nicotinate + alpha-D-ribose 1-phosphate(2-) ⇌ beta-D-ribosylnicotinate + phosphate  (intracellular)
   Genes: SCATT_37960

21. Nicotinate D-ribonucleotide:diphosphate phosphoribosyltransferase (MNXR55749_i), EC 2.4.2.11
   H(+) + nicotinate + 5-phosphoribosyl diphosphate ⇌ diphosphate(3-) + nicotinate beta-D-ribonucleotide  (intracellular)
   Genes: SCATT_19390 or MetaCyc_GJCM_1960_MONOMER

22. Nicotinamide-D-ribonucleotide amidohydrolase (MNXR3828_i), EC 3.5.1.42
   H2O + beta-nicotinamide D-ribonucleotide ⇌ NH4(+) + nicotinate beta-D-ribonucleotide  (intracellular)

23. N-Ribosylnicotinamide:orthophosphate ribosyltransferase (MNXR4360_i), EC 2.4.2.1
   H(+) + nicotinamide + alpha-D-ribose 1-phosphate(2-) ⇌ beta-nicotinamide D-riboside + phosphate  (intracellular)
   Genes: SCATT_37960

24. Nicotinamide ribonucleotide phosphohydrolase (MNXR15016_i), EC 3.1.3.5
   H2O + beta-nicotinamide D-ribonucleotide ⇌ beta-nicotinamide D-riboside + phosphate  (intracellular)

25. Nicotinamide D-ribonucleotide phosphoribohydrolase (MNXR55768_i), EC 3.2.2.14
   H2O + beta-nicotinamide D-ribonucleotide ⇌ H(+) + nicotinamide + D-ribose 5-phosphate  (intracellular)

26. glycerone phosphate:iminosuccinate alkyltransferase (cyclizing) (MNXR55871_i), EC 2.5.1.72
   Iminoaspartate + glycerone phosphate ⇌ 2 H2O + quinolinate(2-) + phosphate  (intracellular)
   Genes: SCATT_12870 or MetaCyc_GJCM_1284_MONOMER

27. N-formylmaleamic acid amidohydrolase (MNXR3811_i), EC 3.5.1.106
   H2O + N-formylmaleamate ⇌ H(+) + formate + maleamate  (intracellular)